One subsystem of curated_model_2017_09_19_15:20:31 (gulermalaria/iPfal17_curation), a genome-scale metabolic model of an organism or community that the file does not name: 14 reactions and 19 genes.
The model file names no subsystems; reactions are grouped by the subsystem or pathway that their identifiers have in BiGG, VMH, KEGG or MetaCyc, so a group may be only a fragment of its pathway.

1. adenylosuccinate lyase, EC 4.3.2.2
   S 2 5 Amino 1 5 phospho D ribosyl imidazole 4 carboxamidosuccinate <=> 5 Amino 1 5 Phospho D ribosyl imidazole 4 carboxamide + Fumarate  (cytoplasm)
   Genes: PFB0295w

2. adenylosuccinate lyase, EC 4.3.2.2
   N6 1 2 Dicarboxyethyl AMP <=> AMP + Fumarate  (cytoplasm)
   Genes: PFB0295w

3. 3',5'-cyclic-nucleotide phosphodiesterase, EC 3.1.4.17
   3 5 Cyclic dAMP + H2O => dAMP + H  (cytoplasm)
   Genes: MAL13P1_118 or MAL13P1_119 or PF14_0672 or PFL0475w

4. 3',5'-cyclic-nucleotide phosphodiesterase
   3 5 Cyclic IMP + H2O => H + IMP  (cytoplasm)
   Genes: MAL13P1_118 or MAL13P1_119 or PF14_0672 or PFL0475w

5. IMP dehydrogenase, EC 1.1.1.205
   H2O + IMP + NAD+ => H + Nicotinamide adenine dinucleotide reduced + Xanthosine 5 phosphate  (cytoplasm)
   Genes: PFI1020c

6. GMP synthase (glutamine-hydrolysing), EC 6.3.5.2
   ATP + L_Glutamine + H2O + Xanthosine 5 phosphate => AMP + L_Glutamate + GMP + 2 H + Diphosphate  (cytoplasm)
   Genes: PF10_0123

7. Adenylosuccinate synthase, EC 6.3.4.4
   L_Aspartate + GTP + IMP => N6 1 2 Dicarboxyethyl AMP + GDP + 2 H + Phosphate  (cytoplasm)
   Genes: PF13_0287

8. 3',5'-cyclic-nucleotide phosphodiesterase
   3 5 Cyclic CMP + H2O => CMP + H  (cytoplasm)
   Genes: MAL13P1_118 or MAL13P1_119 or PF14_0672 or PFL0475w

9. CTP synthase, EC 6.3.4.2
   ATP + L_Glutamine + H2O + UTP => ADP + CTP + L_Glutamate + 2 H + Phosphate  (cytoplasm)
   Genes: PF14_0100

10. dihydroorotase, EC 3.5.2.3
   S_Dihydroorotate + H2O <=> N Carbamoyl L aspartate + H  (cytoplasm)
   Genes: PF14_0697

11. Orotidine-5'-phosphate decarboxylase, EC 4.1.1.23
   H + Orotidine 5 phosphate => CO2 + UMP  (cytoplasm)
   Genes: PF10_0225

12. orotate phosphoribosyltransferase, EC 2.4.2.10
   Orotidine 5 phosphate + Diphosphate <=> Orotate + 5 Phospho alpha D ribose 1 diphosphate  (cytoplasm)
   Genes: PFE0630c

13. aspartate carbamoyltransferase, EC 2.1.3.2
   L_Aspartate + Carbamoyl_phosphate => N Carbamoyl L aspartate + H + Phosphate  (cytoplasm)
   Genes: MAL13P1_221

14. pseudouridylate synthase
   alpha D Ribose 5 phosphate + Uracil <=> H2O + Pseudouridine 5 phosphate  (cytoplasm)
   Genes: PF10_0175 or PFB0890c or PFE1080w or PFI0420c or PFI0685w or PFL1350w

Genes: PFB0295w, PFI1020c, MAL13P1_118, MAL13P1_119, PF14_0672, PFL0475w, PF13_0287, PF10_0123, PF14_0100, PF14_0697, PF10_0225, PFE0630c, MAL13P1_221, PF10_0175, PFB0890c, PFE1080w, PFI0420c, PFI0685w, PFL1350w

Subsystem: Purine and Pyrimidine Biosynthesis